Pathway: Pantothenate and CoA biosynthesis - Cellulomonas sp. C5510
KEGG pathway celc00770
Organism: Cellulomonas sp. C5510 (Prokaryotes > Bacteria > Actinomycetota > Cellulomonas)
The steps and any description are KEGG's general ones. This genome's genes are matched to them by orthology.
Class: Metabolism > Metabolism of cofactors and vitamins

## Pantothenate biosynthesis, valine/L-aspartate => pantothenate (module M00119, complete in this genome)
1. L-Valine <=> 3-Methyl-2-oxobutanoic acid. L-Valine + 2-Oxoglutarate <=> 3-Methyl-2-oxobutanoic acid + L-Glutamate (R01214, EC 2.6.1.42). Catalysed by branched-chain amino acid aminotransferase: K5O09_05255, K5O09_09550, K5O09_10380.
2. 3-Methyl-2-oxobutanoic acid => 2-Dehydropantoate. 5,10-Methylenetetrahydrofolate + 3-Methyl-2-oxobutanoic acid + H2O <=> Tetrahydrofolate + 2-Dehydropantoate (R01226, EC 2.1.2.11). Catalysed by 3-methyl-2-oxobutanoate hydroxymethyltransferase: panB (K5O09_07575).
3. 2-Dehydropantoate <=> (R)-Pantoate. (R)-Pantoate + NADP+ <=> 2-Dehydropantoate + NADPH + H+ (R02472, EC 1.1.1.169). Catalysed by 2-dehydropantoate 2-reductase: K5O09_12330.
4. New starting compound: L-Aspartate => beta-Alanine. L-Aspartate <=> beta-Alanine + CO2 (R00489, EC 4.1.1.11). Catalysed by aspartate 1-decarboxylase: K5O09_02320.
5. (R)-Pantoate + beta-Alanine => Pantothenate. ATP + (R)-Pantoate + beta-Alanine <=> AMP + Diphosphate + Pantothenate (R02473, EC 6.3.2.1). Catalysed by pantoate--beta-alanine ligase: panC (K5O09_02315).

## Coenzyme A biosynthesis, pantothenate => CoA (module M00120, complete in this genome)
1. Pantothenate => D-4'-Phosphopantothenate. ATP + Pantothenate <=> ADP + D-4'-Phosphopantothenate (R03018, EC 2.7.1.33). Catalysed by type I pantothenate kinase: coaA (K5O09_14720).
2. D-4'-Phosphopantothenate => (R)-4'-Phosphopantothenoyl-L-cysteine. CTP + D-4'-Phosphopantothenate + L-Cysteine <=> CMP + Diphosphate + (R)-4'-Phosphopantothenoyl-L-cysteine (R04231, EC 6.3.2.5). Catalysed by phosphopantothenoylcysteine decarboxylase / phosphopantothenate---cysteine ligase: coaBC (K5O09_10020).
3. (R)-4'-Phosphopantothenoyl-L-cysteine => Pantetheine 4'-phosphate. (R)-4'-Phosphopantothenoyl-L-cysteine <=> Pantetheine 4'-phosphate + CO2 (R03269, EC 4.1.1.36). Catalysed by phosphopantothenoylcysteine decarboxylase / phosphopantothenate---cysteine ligase: coaBC.
4. Pantetheine 4'-phosphate <=> Dephospho-CoA. ATP + Pantetheine 4'-phosphate <=> Diphosphate + Dephospho-CoA (R03035, EC 2.7.7.3). Catalysed by pantetheine-phosphate adenylyltransferase: coaD (K5O09_05700).
5. Dephospho-CoA => CoA. ATP + Dephospho-CoA <=> ADP + CoA (R00130, EC 2.7.1.24). Catalysed by dephospho-CoA kinase: coaE (K5O09_09200).

## Further reactions
CoA + Apo-[acyl-carrier protein] => Acyl-carrier protein + Adenosine 3',5'-bisphosphate. CoA + Apo-[acyl-carrier protein] <=> Adenosine 3',5'-bisphosphate + Acyl-carrier protein (R01625, EC 2.7.8.7). Catalysed by holo-[acyl-carrier protein] synthase: K5O09_14710.
Pyruvate => (S)-2-Acetolactate. (S)-2-Acetolactate + CO2 <=> 2 Pyruvate (R00226, EC 2.2.1.6). Catalysed by acetolactate synthase I/II/III large subunit: K5O09_05230; acetolactate synthase I/III small subunit: ilvN (K5O09_05235).
(S)-2-Acetolactate => (R)-2,3-Dihydroxy-3-methylbutanoate. (R)-2,3-Dihydroxy-3-methylbutanoate + NADP+ <=> (S)-2-Acetolactate + NADPH + H+ (R04439, EC 1.1.1.86). Catalysed by ketol-acid reductoisomerase: ilvC (K5O09_05240).
(R)-2,3-Dihydroxy-3-methylbutanoate => 3-Methyl-2-oxobutanoic acid. (R)-2,3-Dihydroxy-3-methylbutanoate <=> 3-Methyl-2-oxobutanoic acid + H2O (R04441, EC 4.2.1.9). Catalysed by dihydroxy-acid dehydratase: ilvD (K5O09_05200), ilvD (K5O09_05205).
5,6-Dihydrouracil => 3-Ureidopropionate. 5,6-Dihydrouracil + H2O <=> 3-Ureidopropionate (R02269, EC 3.5.2.2). Catalysed by dihydropyrimidinase: hydA (K5O09_06720).
3-Ureidopropionate => beta-Alanine. 3-Ureidopropionate + H2O <=> beta-Alanine + CO2 + Ammonia (R00905, EC 3.5.1.6). Catalysed by beta-ureidopropionase: K5O09_06715.
Pantetheine => Pantetheine 4'-phosphate. ATP + Pantetheine <=> ADP + Pantetheine 4'-phosphate (R02971, EC 2.7.1.33). Catalysed by type I pantothenate kinase: coaA.
N-((R)-Pantothenoyl)-L-cysteine => (R)-4'-Phosphopantothenoyl-L-cysteine. ATP + N-((R)-Pantothenoyl)-L-cysteine <=> ADP + (R)-4'-Phosphopantothenoyl-L-cysteine (R04391, EC 2.7.1.33). Catalysed by type I pantothenate kinase: coaA.

## Modules complete in this genome
Valine/isoleucine biosynthesis, pyruvate => valine / 2-oxobutanoate => isoleucine (M00019)
Pantothenate biosynthesis, valine/L-aspartate => pantothenate (M00119)
Coenzyme A biosynthesis, pantothenate => CoA (M00120)
